One subsystem of Generated by homology with MetaCyc database (JunGeng/Microbiota-D3), a genome-scale metabolic model of Haemophilus haemolyticus: 3 reactions and 3 genes.

- carbamoyl phosphate + L-ornithine <=> L-citrulline + H+ + phosphate in the system. L-ornithine carbamoyltransferase;ornithine carbamoyltransferase, catabolic (EC 2.1.3.3), encoded by WP_005644072.1.
- ATP + L-aspartate + L-citrulline => AMP + L-arginino-succinate + diphosphate + H+ in the system. arginosuccinate synthetase;argininosuccinate synthase (EC 6.3.4.5), encoded by WP_005645050.1.
- L-arginino-succinate <=> L-arginine + fumarate in the system. argininosuccinate lyase;argininosuccinase (EC 4.3.2.1), encoded by WP_005644324.1.

Genes: WP_005645050.1, WP_005644324.1, WP_005644072.1

Subsystem: L-arginine biosynthesis II (acetyl cycle)